Reactions with no subsystem in an organism that the file does not name (part 2 of 2)
Subsystem of Published model iHD666_fixed, a genome-scale metabolic model of an organism that the file does not name. It holds 1205 reactions.

553. AN7824.2b
   AVN + NADPH + O2 → HAVN + NADP  (cell)

554. AN7805.2
   NADPH + NOR → AVN + NADP  (cell)

555. AN7825.2
   ACCOA + 9 MALCOA + O2 → NOR  (cell)

556. MSA
   ACCOA + 3 MALCOA + NADPH → 6-MSA + 3 CO2 + 4 COA + NADP  (cell)

557. AN3805.2
   OA → AC + OXAL  (cell)

558. Pcm_Oxalate
   OXALe ⇌ OXAL  (cell)

559. AN6650.2a
   OA + PROPCOA ⇌ 2MCIT + COA  (cell)

560. Pcm_Oxaloacetate
   OAe ⇌ OA  (cell)

561. Pmm_Oxaloacetate
   OAm ⇌ OA  (cell)

562. AN6168.2a
   MAL + NADP → CO2 + NADPH + PYR  (cell)

563. AN6933.2a
   MAL + NADP → CO2 + NADPH + PYR  (cell)

564. Pcm_(S)-Malate
   MALe ⇌ MAL  (cell)

565. Pmm_CitMal
   CITm + MAL → CIT + MALm  (cell)

566. AN2435.2/AN2436.2
   ATP + CIT + COA → ACCOA + ADP + OA + PI  (cell)

567. Pcm_Citrate
   CITe ⇌ CIT  (cell)

568. Pmm_Citrate
   CITm ⇌ CIT  (cell)

569. AN6168.2c
   MALm + NADm → CO2m + NADHm + PYRm  (cell)

570. Pmm_Malate
   MALm ⇌ MAL  (cell)

571. Pmm_ICitMal
   ICITm + MAL → ICIT + MALm  (cell)

572. AN5790.2/AN1003.2b
   ICIT + NAD → AKG + CO2 + NADH  (cell)

573. AN2999.2b
   ICIT + NADP → AKG + CO2 + NADPH  (cell)

574. Pcm_Isocitrate
   ICITe ⇌ ICIT  (cell)

575. Pmm_Isocitrate
   ICITm ⇌ ICIT  (cell)

576. Pgm_Isocitrate
   ICIT + MALg → ICITg + MAL  (cell)

577. AN2999.2c
   ICITg + NADPg → AKGg + CO2g + NADPHg  (cell)

578. Dgm_CO2
   CO2g ⇌ CO2  (cell)

579. AN5634.2
   ICITg → GLXg + SUCCg  (cell)

580. AN6653.2
   ACCOAg + GLXg → COAg + MALg  (cell)

581. AN6279.2b
   ACARg + COAg ⇌ ACCOAg + CARg  (cell)

582. AN5356.2b
   ACAR + CARg ⇌ ACARg + CAR  (cell)

583. AN6499.2d
   MALg + NADg ⇌ NADHg + OAg  (cell)

584. Pgm_Malate
   MALg → MAL  (cell)

585. Pgm_Succinate
   SUCCg → SUCC  (cell)

586. AN8755.2
   ICITg → GLXg + SUCCg  (cell)

587. AN6209.2a
   SAICAR ⇌ AICAR + FUM  (cell)

588. AN4011.2a
   SAICAR ⇌ AICAR + FUM  (cell)

589. AN4011.2b
   ASUC ⇌ AMP + FUM  (cell)

590. Pcm_Fumarate
   FUMe ⇌ FUM  (cell)

591. AN5909.2b
   DOROA + Qm ⇌ OROA + QH2m  (cell)

592. AN5909.2a
   DOROA + O2 ⇌ H2O2 + OROA  (cell)

593. AN5884.2
   OROA + PRPP ⇌ OMP + PPi  (cell)

594. AN6157.2
   OMP → CO2 + UMP  (cell)

595. AN4258.2a
   ATP + UMP ⇌ ADP + UDP  (cell)

596. AN4258.2d
   ATP + UMP ⇌ ADP + UDP  (cell)

597. AN5939.2k
   UMP → PI + URI  (cell)

598. AN7502.2a
   GTP + URI → GDP + UMP  (cell)

599. AN5336.2k
   UMP → PI + URI  (cell)

600. AN7502.2c
   ATP + URI → ADP + UMP  (cell)

601. AN5655.2k
   UMP → PI + URI  (cell)

602. 2.4.2.3
   PI + URI ⇌ R1P + URA  (cell)

603. AN2867.2a
   R5P ⇌ R1P  (cell)

604. AN6490.2f
   HYXN + R1P ⇌ INS + PI  (cell)

605. AN2272.2c
   ATP + INS → ADP + IMP  (cell)

606. AN5716.2
   IMP + NAD → NADH + XMP  (cell)

607. AN5566.2
   ATP + GLN + XMP → AMP + GLU + GMP + PPi  (cell)

608. AN1395.2a
   ATP + GMP ⇌ ADP + GDP  (cell)

609. AN1395.2c
   dATP + GMP ⇌ dADP + GDP  (cell)

610. AN8216.2g
   ATP + dADP ⇌ ADP + dATP  (cell)

611. DNA_syn
   3.728 ATP + 0.242 dATP + 0.258 dCTP + 0.258 dGTP + 0.242 DTTP → 3.728 ADP + DNA + 3.728 PI  (cell)

612. AN5122.2d
   ATP + dAMP ⇌ ADP + dADP  (cell)

613. AN0259.2c
   ATP + dAMP ⇌ ADP + dADP  (cell)

614. AN5939.2h
   GMP → GSN + PI  (cell)

615. AN6490.2h
   GN + R1P ⇌ GSN + PI  (cell)

616. AN1115.2a
   GSN → GN + RIB  (cell)

617. AN6490.2e
   DG + PI ⇌ DR1P + GN  (cell)

618. AN6490.2a
   DU + PI ⇌ DR1P + URA  (cell)

619. AN6490.2b
   DT + PI ⇌ DR1P + THY  (cell)

620. AN6490.2c
   DIN + PI ⇌ DR1P + HYXN  (cell)

621. AN6490.2d
   DA + PI ⇌ AD + DR1P  (cell)

622. AN9083.2
   AD + PRPP → AMP + PPi  (cell)

623. AN6490.2g
   AD + R1P ⇌ ADN + PI  (cell)

624. AN6078.2a
   ADN → INS + NH3  (cell)

625. AN1115.2b
   ADN → AD + RIB  (cell)

626. AN6078.2c
   AD → HYXN + NH3  (cell)

627. AN6993.2b
   HYXN + PRPP → IMP + PPi  (cell)

628. AN5939.2i
   IMP → INS + PI  (cell)

629. AN5336.2i
   IMP → INS + PI  (cell)

630. AN5655.2i
   IMP → INS + PI  (cell)

631. AN7995.2
   ATP + RIB → ADP + R5P  (cell)

632. AN2440.2
   RL5P ⇌ R5P  (cell)

633. AN3169.2
   ATP + R5P ⇌ AMP + PRPP  (cell)

634. AN1965.2
   ATP + R5P ⇌ AMP + PRPP  (cell)

635. AN6711.2
   ATP + R5P ⇌ AMP + PRPP  (cell)

636. AN3748.2
   ATP + PRPP → PPi + PRBATP  (cell)

637. AN0797.2a
   PRBATP → PPi + PRBAMP  (cell)

638. AN0797.2b
   PRBAMP → PRFP  (cell)

639. AN2293.2
   PRFP → PRLP  (cell)

640. AN7430.2
   GLN + PRLP → AICAR + DIMGP + GLU  (cell)

641. AN6536.2
   DIMGP → IMACP  (cell)

642. AN2723.2b
   PRBAMP → PRFP  (cell)

643. AN2723.2a
   PRBATP → PPi + PRBAMP  (cell)

644. AN6637.2
   GLN + PRPP → GLU + PPi + PRAM  (cell)

645. AN8869.2
   PRPP + URA → PPi + UMP  (cell)

646. RNA_syn
   0.256 AMP + 2.544 ATP + 0.196 CMP + 0.286 GMP + 0.262 UMP → 2.544 ADP + 2.544 PI + RNA  (cell)

647. AN6993.2a
   PRPP + XAN → PPi + XMP  (cell)

648. AN5939.2j
   XMP → PI + XTSINE  (cell)

649. AN6490.2i
   R1P + XAN ⇌ PI + XTSINE  (cell)

650. AN5336.2j
   XMP → PI + XTSINE  (cell)

651. AN5655.2j
   XMP → PI + XTSINE  (cell)

652. AN6993.2c
   GN + PRPP → GMP + PPi  (cell)

653. AN5336.2h
   GMP → GSN + PI  (cell)

654. AN2272.2d
   ATP + GSN → ADP + GMP  (cell)

655. AN5655.2h
   GMP → GSN + PI  (cell)

656. AN0072.2
   R5P + URA ⇌ PURI5P  (cell)

657. AN6165.2
   R5P + URA ⇌ PURI5P  (cell)

658. AN3170.2
   R5P + URA ⇌ PURI5P  (cell)

659. AN2272.2a
   ATP + RIB → ADP + R5P  (cell)

660. AN2272.2b
   ADN + ATP → ADP + AMP  (cell)

661. AN3104.2
   ATT ⇌ UGC + Urea  (cell)

662. AN1480.2
   UGC ⇌ CO2 + GLX + 2 NH3  (cell)

663. AN0887.2a
   ATP + CO2 + Urea ⇌ ADP + PI + UREAC  (cell)

664. AN0887.2b
   UREAC → 2 CO2 + 2 NH3  (cell)

665. AN6368.2
   ARG + ATP + ATRNA → ALTRNA + AMP + PPi  (cell)

666. AN8859.2
   ASP + ATP → ADP + BASP  (cell)

667. AN4793.2
   BASP + NADPH → ASPSA + NADP + PI  (cell)

668. AN2882.2a
   ASPSA + NADH → HSER + NAD  (cell)

669. AN8843.2
   ATP + HSER → ADP + PHSER  (cell)

670. AN3031.2
   PHSER → PI + THR  (cell)

671. AN2882.2b
   ASPSA + NADPH → HSER + NADP  (cell)

672. AN4739.2
   ASP + ATP + CAIR ⇌ ADP + PI + SAICAR  (cell)

673. AN0565.2b
   ASP + CAP → CAASP + PI  (cell)

674. AN0961.2
   CAASP ⇌ DOROA  (cell)

675. AN5999.2
   ASP + CAP → CAASP + PI  (cell)

676. AN2243.2
   ASP + CAP → CAASP + PI  (cell)

677. AN8169.2
   ASN → ASP + NH3  (cell)

678. AN5704.2/AN7489.2/AN0150.2/AN7909.2/AN3276.2b
   ACACPm + 5 MALACPm + 10 NADPHm → 5 ACPm + C120ACPm + 5 CO2m + 10 NADPm  (cell)

679. AN9279.2a
   GLUGSALm + NADPm → GLUm + NADPHm  (cell)

680. AN5704.2/AN7489.2/AN0150.2/AN7909.2/AN3276.2c
   ACACPm + 6 MALACPm + 12 NADPHm → 6 ACPm + C140ACPm + 6 CO2m + 12 NADPm  (cell)

681. AN6025.2a
   GLUGSALm + NADPm → GLUm + NADPHm  (cell)

682. AN5704.2/AN7489.2/AN0150.2/AN7909.2/AN3276.2d
   ACACPm + 6 MALACPm + 11 NADPHm → 6 ACPm + C141ACPm+ 6 CO2m + 11 NADPm  (cell)

683. AN5704.2/AN7489.2/AN0150.2/AN7909.2/AN3276.2e
   ACACPm + 7 MALACPm + 14 NADPHm → 7 ACPm + C160ACPm + 7 CO2m + 14 NADPm  (cell)

684. AN5704.2/AN7489.2/AN0150.2/AN7909.2/AN3276.2f
   ACACPm + 7 MALACPm + 13 NADPHm → 7 ACPm + C161ACPm + 7 CO2m + 13 NADPm  (cell)

685. AN5704.2/AN7489.2/AN0150.2/AN7909.2/AN3276.2g
   ACACPm + 8 MALACPm + 16 NADPHm → 8 ACPm + C180ACPm + 8 CO2m + 16 NADPm  (cell)

686. AN5704.2/AN7489.2/AN0150.2/AN7909.2/AN3276.2h
   ACACPm + 8 MALACPm + 15 NADPHm → 8 ACPm + C181ACPm + 8 CO2m + 15 NADPm  (cell)

687. AN5704.2/AN7489.2/AN0150.2/AN7909.2/AN3276.2i
   ACACPm + 8 MALACPm + 14 NADPHm → 8 ACPm + C182ACPm + 8 CO2m + 14 NADPm  (cell)

688. AN5704.2/AN7489.2/AN0150.2/AN7909.2/AN3276.2j
   2 ACACPm + 17 MALACPm + 34 NADPHm → 17 ACPm + 2 C150ACPm + 17 CO2m + 34 NADPm  (cell)

689. AN5704.2/AN7489.2/AN0150.2/AN7909.2/AN3276.2k
   ACACPm + 7 MALACPm + 12 NADPHm → 7 ACPm + C162ACPm + 7 CO2m + 12 NADPm  (cell)

690. AN5704.2/AN7489.2/AN0150.2/AN7909.2/AN3276.2l
   2 ACACPm + 19 MALACPm + 38 NADPHm → 19 ACPm + 2 C170ACPm + 19 CO2m + 38 NADPm  (cell)

691. AN5704.2/AN7489.2/AN0150.2/AN7909.2/AN3276.2m
   ACACPm + 8 MALACPm + 13 NADPHm → 8 ACPm + C183ACPm + 8 CO2m + 13 NADPm  (cell)

692. AN5704.2/AN7489.2/AN0150.2/AN7909.2/AN3276.2n
   ACACPm + 9 MALACPm + 18 NADPHm → 9 ACPm + C200ACPm + 9 CO2m + 18 NADPm  (cell)

693. AN1913.2a
   ATP + LTRNA + LYS → AMP + LLTRNA + PPi  (cell)

694. AN0428.2a
   ATP + LTRNA + LYS → AMP + LLTRNA + PPi  (cell)

695. AN4888.2b
   PHPYR ⇌ CO2 + PHACAL  (cell)

696. AN1689.2k
   NAD + PHACAL ⇌ NADH + PHAC  (cell)

697. AN4126.2j
   NAD + PHACAL ⇌ NADH + PHAC  (cell)

698. AN0554.2j
   NAD + PHACAL ⇌ NADH + PHAC  (cell)

699. AN5272.2
   ATP + COA + PHAC ⇌ AMP + PHAC-COA + PPi  (cell)

700. AN5959.2a
   NADP + PHEN → 4HPP + CO2 + NADPH  (cell)

701. AN1899.2
   4HPP + O2 → CO2 + HOMOGEN  (cell)

702. AN1897.2
   HOMOGEN + O2 → MACAC  (cell)

703. AN1895.2
   MACAC → FUACAC  (cell)

704. AN1896.2
   FUACAC → ACTAC + FUM  (cell)

705. AN5959.2b
   NAD + PHEN → 4HPP + CO2 + NADH  (cell)

706. AN3695.2
   CHOR + GLN → AN + GLU + PYR  (cell)

707. AN1135.2
   DQT → DHSK  (cell)

708. AN1137.2
   NAD + QT ⇌ DQT + NADH  (cell)

709. AN0565.2a
   2 ATP + CO2 + GLN → 2 ADP + CAP + GLU + PI  (cell)

710. AN5999.2/AN2243.2
   2 ATP + CO2 + GLN → 2 ADP + CAP + GLU + PI  (cell)

711. AN4809.2
   GLN → GLU + NH3  (cell)

712. AN7514.2
   GLN → GLU + NH3  (cell)

713. AN4901.2
   GLN → GLU + NH3  (cell)

714. AN0490.2a
   ATP + GLN + UTP → ADP + CTP + GLU + PI  (cell)

715. AN8216.2b
   ATP + CDP ⇌ ADP + CTP  (cell)

716. AN0067.2e
   CTP + RTHIO → dCTP + OTHIO  (cell)

717. AN8216.2e
   ATP + dCDP ⇌ ADP + dCTP  (cell)

718. AN3581.2a
   NADPH + OTHIO → NADP + RTHIO  (cell)

719. AN4770.2
   PAPS + RTHIO → H2SO3 + OTHIO + PAP  (cell)

720. AN1752.2
   H2SO3 + 3 NADPH ⇌ H2S + 3 NADP  (cell)

721. AN1769.2
   PAP → AMP + PI  (cell)

722. AN7034.2
   PAP → AMP + PI  (cell)

723. AN4380.2/AN0067.2b
   ADP + RTHIO → dADP + OTHIO  (cell)

724. AN4380.2a
   ADP + RTHIO → dADP + OTHIO  (cell)

725. AN4380.2b
   GDP + RTHIO → dGDP + OTHIO  (cell)

726. AN1395.2b
   ATP + dGMP ⇌ ADP + dGDP  (cell)

727. AN8216.2c
   ATP + dGDP ⇌ ADP + dGTP  (cell)

728. AN6189.2b
   dGTP → DG + 3 PI  (cell)

729. AN4380.2c
   CDP + RTHIO → dCDP + OTHIO  (cell)

730. AN4258.2b
   ATP + dCMP ⇌ ADP + dCDP  (cell)

731. AN4380.2d
   RTHIO + UDP → dUDP + OTHIO  (cell)

732. AN8216.2d
   ATP + dUDP ⇌ ADP + dUTP  (cell)

733. AN0271.2
   dUTP → dUMP + PPi  (cell)

734. AN7028.2
   dUMP + METTHF → DHF + DTMP  (cell)

735. AN8213.2
   ATP + DTMP ⇌ ADP + DTDP  (cell)

736. AN8216.2f
   ATP + DTDP ⇌ ADP + DTTP  (cell)

737. AN5939.2b
   DTMP → DT + PI  (cell)

738. AN5336.2b
   DTMP → DT + PI  (cell)

739. AN5655.2b
   DTMP → DT + PI  (cell)

740. AN4258.2e
   ATP + dUMP ⇌ ADP + dUDP  (cell)

741. AN5939.2a
   dUMP → DU + PI  (cell)

742. AN5336.2a
   dUMP → DU + PI  (cell)

743. AN5655.2a
   dUMP → DU + PI  (cell)

744. AN0067.2c
   ATP + RTHIO → dATP + OTHIO  (cell)

745. AN0067.2d
   GTP + RTHIO → dGTP + OTHIO  (cell)

746. AN0067.2f
   RTHIO + UTP → dUTP + OTHIO  (cell)

747. AN1357.2
   CTP + PCHO → CDPCHO + PPi  (cell)

748. AN3869.2b
   CTP + MVL → CDP + PMVL  (cell)

749. AN4258.2c
   ATP + CMP ⇌ ADP + CDP  (cell)

750. AN2311.2
   ATP + PMVL → ADP + PPMVL  (cell)

751. AN4414.2
   ATP + PPMVL → ADP + CO2 + IPPP + PI  (cell)

752. AN0579.2
   IPPP ⇌ DMPP  (cell)

753. AN8012.2a
   DMPP + IPPP → GPP + PPi  (cell)

754. AN8012.2b
   GPP + IPPP → FPP + PPi  (cell)

755. AN3376.2
   2 FPP + NADPH → NADP + SQL  (cell)

756. AN7751.2
   NADP + O2 + SQL → NADPH + S23E  (cell)

757. AN8260.2
   S23E → LNST  (cell)

758. AN1901.2
   FADH2m + LNST + O2 → FADm + IGST  (cell)

759. AN6752.2/AN7111.2/AN5646.2b
   ATP + C160 + 8 COA + 8 FADm + 8 NAD → 8 ACCOA + AMP + 8 FADH2m + 8 NADH + PPi  (cell)

760. AN5703.2
   FADH2m + Qm → FADm + QH2m  (cell)

761. AN6752.2/AN7111.2/AN5646.2c
   ATP + C180 + 9 COA + 9 FADm + 9 NAD → 9 ACCOA + AMP + 9 FADH2m + 9 NADH + PPi  (cell)

762. AN8283.2
   FADH2m + LNST + O2 → FADm + IGST  (cell)

763. AN4094.2
   IGST + NADPH → DMZYMST + NADP  (cell)

764. AN8907.2a
   DMZYMST + 3 O2 → IMZYMST  (cell)

765. AN7575.2a
   IMZYMST → CO2 + IIMZYMST  (cell)

766. AN5585.2a
   IIMZYMST + NADPH → MZYMST + NADP  (cell)

767. AN8907.2b
   MZYMST + 3 O2 → IZYMST  (cell)

768. AN7575.2b
   IZYMST → CO2 + IIZYMST  (cell)

769. AN5585.2b
   IIZYMST + NADPH → NADP + ZYMST  (cell)

770. AN7146.2
   SAM + ZYMST → FEST + SAH  (cell)

771. AN0451.2
   FEST → EPST  (cell)

772. AN6506.2
   EPST + NADPH + O2 → ERTROL + NADP  (cell)

773. AN4042.2
   ERTROL + NADPH + O2 → ERTEOL + NADP  (cell)

774. AN5184.2b
   ERTEOL + NADPH → ERGOST + NADP  (cell)

775. AN2684.2b
   ERTEOL + NADPH → ERGOST + NADP  (cell)

776. AN3638.2
   EPST + NADPH + O2 → ERTROL + NADP  (cell)

777. AN8440.2b
   IZYMST → CO2 + IIZYMST  (cell)

778. AN6973.2b
   MZYMST + 3 O2 → IZYMST  (cell)

779. AN9275.2b
   MZYMST + 3 O2 → IZYMST  (cell)

780. AN8440.2a
   IMZYMST → CO2 + IIMZYMST  (cell)

781. AN6973.2a
   DMZYMST + 3 O2 → IMZYMST  (cell)

782. AN9275.2a
   DMZYMST + 3 O2 → IMZYMST  (cell)

783. AN5184.2a
   IGST + NADPH → DMZYMST + NADP  (cell)

784. AN2684.2a
   IGST + NADPH → DMZYMST + NADP  (cell)

785. AN9218.2
   FADH2m + LNST + O2 → FADm + IGST  (cell)

786. AN8249.2
   S23E → LNST  (cell)

787. AN3829.2a
   NAD + SUCCSAL → NADH + SUCC  (cell)

788. AN0079.2a
   NAD + SUCCSAL → NADH + SUCC  (cell)

789. AN7315.2a
   NAD + SUCCSAL → NADH + SUCC  (cell)

790. AN4820.2a
   NAD + SUCCSAL → NADH + SUCC  (cell)

791. AN1585.2a
   NAD + SUCCSAL → NADH + SUCC  (cell)

792. AN3829.2b
   NADP + SUCCSAL → NADPH + SUCC  (cell)

793. AN0079.2b
   NADP + SUCCSAL → NADPH + SUCC  (cell)

794. AN7315.2b
   NADP + SUCCSAL → NADPH + SUCC  (cell)

795. AN4820.2b
   NADP + SUCCSAL → NADPH + SUCC  (cell)

796. AN1585.2b
   NADP + SUCCSAL → NADPH + SUCC  (cell)

797. AN3073.2
   ASPm + ATPm + TRNAm → AMPm + ASPTRNAm + PPIm  (cell)

798. AN2968.2b
   PPIm → 2 PIm  (cell)

799. AN0395.2b
   PPIm → 2 PIm  (cell)

800. AN7479.2a
   ASPm + ATPm + TRNAm → AMPm + ASPTRNAm + PPIm  (cell)

801. AN4550.2a
   ASPm + ATPm + TRNAm → AMPm + ASPTRNAm + PPIm  (cell)

802. AN8317.2
   2 FERIm + LACm → 2 FEROm + PYRm  (cell)

803. AN7500.2/AN1094.2/AN5307.2
   NADH + Qm → NAD + QH2m  (cell)

804. AN1063.2
   NADH + Qm → NAD + QH2m  (cell)

805. AN5457.2b
   NADPH + Qm → NADP + QH2m  (cell)

806. AN0318.2/AN4859.2/AN8219.2/AN1628.2
   ATPm + 3.88 H+ PO mit → ADPm + 3.88 H+_PO + PIm  (cell)

807. AN5743.2/AN7664.2/AN6642.2/AN1628.2/AN5088.2/AN2827.2/AN1189.2/AN8399.2/AN4920.2/AN8941.2/AN0318.2
   ATPm + 3.88 H+ PO mit + K → ADPm + 3.88 H+_PO + Km + PIm  (cell)

808. AN7464.2
   ATPm + Ca + 3.88 H+ PO mit → ADPm + Cam + 3.88 H+_PO + PIm  (cell)

809. AN1733.2b
   NADm + P5Cm → GLUm + NADHm  (cell)

810. AN9279.2b
   NADm + P5Cm → GLUm + NADHm  (cell)

811. AN6025.2b
   NADm + P5Cm → GLUm + NADHm  (cell)

812. AN1198.2a
   GLYm + NADm + THFm → CO2 + METTHFm + NADHm + NH3  (cell)

813. AN5835.2
   SERm + THFm ⇌ GLYm + METTHFm  (cell)

814. AN8654.2a
   GLYm + NADm + THFm → CO2 + METTHFm + NADHm + NH3  (cell)

815. AN1731.2
   NADm + PROm → NADHm + P5Cm  (cell)

816. NON_ENZ_5
   GLUGSALm ⇌ P5Cm  (cell)

817. AN0554.2h
   GABALm + NADm → GABAm + NADHm  (cell)

818. AN1689.2i
   GABALm + NADm → GABAm + NADHm  (cell)

819. AN4126.2h
   GABALm + NADm → GABAm + NADHm  (cell)

820. AN6933.2d
   OAm → CO2m + PYRm  (cell)

821. AN6168.2d
   OAm → CO2m + PYRm  (cell)

822. AN1913.2b
   ATPm + LTRNAm + LYSm → AMPm + LLTRNAm + PPIm  (cell)

823. AN0428.2b
   ATPm + LTRNAm + LYSm → AMPm + LLTRNAm + PPIm  (cell)

824. AN6488.2
   ATPm + TRNAm + TRPm → AMPm + PPIm + TRPTRNAm  (cell)

825. 2.7.8.7
   COA → ACP + PAP  (cell)

826. AN6943.2
   ATP + G → 3PG + ADP  (cell)

827. AN0942.2
   LAOL + NAD ⇌ LXUL + NADH  (cell)

828. AN7590.2a
   LXUL + NADPH ⇌ NADP + XOL  (cell)

829. AN8113.2a
   LXUL + NADPH ⇌ NADP + XOL  (cell)

830. AN8819.2a
   LXUL + NADPH ⇌ NADP + XOL  (cell)

831. AN9064.2a
   NADH + XUL ⇌ NAD + XOL  (cell)

832. AN0423.2c
   NADH + XUL ⇌ NAD + XOL  (cell)

833. AN2666.2a
   NADH + XUL ⇌ NAD + XOL  (cell)

834. AN9064.2e
   NADPH + XYL ⇌ NADP + XOL  (cell)

835. AN0423.2g
   NADPH + XYL ⇌ NADP + XOL  (cell)

836. AN2666.2e
   NADPH + XYL ⇌ NADP + XOL  (cell)

837. Pcm_Xylitol
   XOLe ⇌ XOL  (cell)

838. AN4336.2
   LAOL + NAD ⇌ LXUL + NADH  (cell)

839. AN8552.2
   LAOL + NAD ⇌ LXUL + NADH  (cell)

840. AN8977.2b
   GLCN15LAC → GLCNT  (cell)

841. Pcm_D-Gluconate
   GLCNTe ⇌ GLCNT  (cell)

842. AN7388.2a
   2 H2O2 → O2  (cell)

843. AN8637.2a
   2 H2O2 → O2  (cell)

844. AN5918.2a
   2 H2O2 → O2  (cell)

845. AN9339.2a
   2 H2O2 → O2  (cell)

846. AN8553.2a
   2 H2O2 → O2  (cell)

847. AN7624.2
   MELI → GLAC + GLC  (cell)

848. AN1679.2e
   GLAC + NADPH ⇌ GALOL + NADP  (cell)

849. AN4829.2f
   GLAC + NADPH ⇌ GALOL + NADP  (cell)

850. AN5986.2d
   GLAC + NADPH ⇌ GALOL + NADP  (cell)

851. AN0423.2h
   GLAC + NADPH ⇌ GALOL + NADP  (cell)

852. AN7193.2e
   GLAC + NADPH ⇌ GALOL + NADP  (cell)

853. Pcm_Galactitol
   GALOLe ⇌ GALOL  (cell)

854. AN4957.2
   ATP + GLAC → ADP + GAL1P  (cell)

855. AN6182.2a
   GAL1P + UTP ⇌ PPi + UDPGAL  (cell)

856. AN4727.2
   UDPGAL ⇌ UDPG  (cell)

857. AN2951.2
   UDPGAL ⇌ UDPG  (cell)

858. AN3432.2b
   UDPGAL ⇌ UDPG  (cell)

859. AN9148.2
   PPi + UDPG ⇌ G1P + UTP  (cell)

860. AN2867.2b
   G6P ⇌ G1P  (cell)

861. AN6182.2b
   GAL1P + UDPG ⇌ G1P + UDPGAL  (cell)

862. AN0490.2b
   ATP + NH3 + UTP → ADP + CTP + PI  (cell)

863. AN8216.2a
   ATP + UDP ⇌ ADP + UTP  (cell)

864. AN3869.2d
   MVL + UTP → PMVL + UDP  (cell)

865. AN5523.2
   G6P + UDPG → TRE6P + UDP  (cell)

866. AN4262.2b
   TRE6P → PI + TRE  (cell)

867. AN5635.2
   TRE → 2 DGLC  (cell)

868. NON_ENZ_2
   DGLC ⇌ 0.333333 GLC + 0.66666 bDGLC  (cell)

869. AN3432.2a
   GLC ⇌ bDGLC  (cell)

870. AN1657.2
   GLC ⇌ bDGLC  (cell)

871. AN3184.2
   GLC ⇌ bDGLC  (cell)

872. AN8689.2b
   ATP + bDGLC → ADP + bDG6P  (cell)

873. AN2688.2b
   bDG6P → PI + bDGLC  (cell)

874. AN2638.2b
   ATP + bDGLC → ADP + bDG6P  (cell)

875. AN6037.2c
   G6P ⇌ bDG6P  (cell)

876. AN7459.2b
   ATP + bDGLC → ADP + bDG6P  (cell)

877. AN7459.2a
   ATP + GLC → ADP + G6P  (cell)

878. AN2688.2a
   G6P → GLC + PI  (cell)

879. AN2638.2a
   ATP + GLC → ADP + G6P  (cell)

880. AN2981.2
   G6P + NADP → D6PGL + NADPH  (cell)

881. AN0285.2
   D6PGL → D6PGC  (cell)

882. AN3954.2
   D6PGC + NADP → CO2 + NADPH + RL5P  (cell)

883. AN7588.2
   RL5P ⇌ XUL5P  (cell)

884. AN1735.2
   D6PGC + NADP → CO2 + NADPH + RL5P  (cell)

885. AN2493.2
   D6PGC → GLCNT + PI  (cell)

886. AN4516.2
   D6PGC → GLCNT + PI  (cell)

887. AN9186.2
   D6PGC → GLCNT + PI  (cell)

888. AN7142.2
   D6PGC → GLCNT + PI  (cell)

889. AN4055.2
   D6PGC → GLCNT + PI  (cell)

890. AN1414.2
   D6PGC → GLCNT + PI  (cell)

891. AN8639.2
   G6P + UDPG → TRE6P + UDP  (cell)

892. AN3441.2
   TRE6P → PI + TRE  (cell)

893. AN9340.2
   TRE → 2 DGLC  (cell)

894. Pcm_Trehalose
   TREe ⇌ TRE  (cell)

895. AN4262.2a
   G6P + UDPG → TRE6P + UDP  (cell)

896. AN7625.2
   G6P → MI1P  (cell)

897. AN1136.2
   MI1P → MYOI + PI  (cell)

898. AN8689.2a
   ATP + GLC → ADP + G6P  (cell)

899. AN3729.2
   UDPG → 13GLUCAN + UDP  (cell)

900. AN8846.2
   UDPG → 13GLUCAN + UDP  (cell)

901. AN8010.2
   UDPG → GLYCOGEN + UDP  (cell)

902. AN1015.2
   GLYCOGEN + PI → G1P  (cell)

903. AN2208.2
   GLAC + NAD ⇌ GALN14LAC + NADH  (cell)

904. AN7353.2
   GLAC + NAD ⇌ GALN14LAC + NADH  (cell)

905. AN3524.2
   GLAC + NAD ⇌ GALN14LAC + NADH  (cell)

906. AN9035.2
   MELI → GLAC + GLC  (cell)

907. AN7152.2
   MELI → GLAC + GLC  (cell)

908. AN8138.2
   MELI → GLAC + GLC  (cell)

909. AN5772.2
   MAN1P ⇌ MAN6P  (cell)

910. AN5586.2
   GTP + MAN1P → GDPMAN + PPi  (cell)

911. AN9064.2f
   IDOL + NAD → NADH + SOR  (cell)

912. AN3531.2
   NADH + SOR ⇌ NAD + SOT  (cell)

913. Pcm_D-Sorbitol
   SOTe ⇌ SOT  (cell)

914. AN7590.2d
   NADPH + SOR → NADP + SOT  (cell)

915. AN8113.2d
   NADPH + SOR → NADP + SOT  (cell)

916. AN8819.2d
   NADPH + SOR → NADP + SOT  (cell)

917. AN2666.2f
   IDOL + NAD → NADH + SOR  (cell)

918. AN8109.2
   IDOL + NAD → NADH + SOR  (cell)

919. AN2017.2b
   MLTe → 2 GLCe  (cell)

920. NON_ENZ_1
   DGLCe ⇌ 0.333333 GLCe + 0.66666 bDGLCe  (cell)

921. AN6923.2b
   GLCe → GLC  (cell)

922. AN7890.2
   O2e + bDGLCe ⇌ GLCN15LACe + H2O2e  (cell)

923. AN4006.2
   O2e + bDGLCe ⇌ GLCN15LACe + H2O2e  (cell)

924. AN8977.2a
   GLCN15LACe → GLCNTe  (cell)

925. AN7388.2b
   2 H2O2e → O2e  (cell)

926. Dcm_O2
   O2e → O2  (cell)

927. AN8637.2b
   2 H2O2e → O2e  (cell)

928. AN5918.2b
   2 H2O2e → O2e  (cell)

929. AN9339.2b
   2 H2O2e → O2e  (cell)

930. AN8553.2b
   2 H2O2e → O2e  (cell)

931. AN6923.2c
   bDGLCe → bDGLC  (cell)

932. AN4843.2b
   MLTe → 2 GLCe  (cell)

933. AN3516.2b
   MLTe → 2 GLCe  (cell)

934. AN7345.2b
   MLTe → 2 GLCe  (cell)

935. AN0941.2b
   MLTe → 2 GLCe  (cell)

936. AN8953.2b
   MLTe → 2 GLCe  (cell)

937. AN0756.2b
   LACTe → GLACe + GLCe  (cell)

938. AN6923.2a
   GLACe → GLAC  (cell)

939. AN0980.2b
   LACTe → GLACe + GLCe  (cell)

940. AN3201.2b
   LACTe → GLACe + GLCe  (cell)

941. AN2463.2b
   LACTe → GLACe + GLCe  (cell)

942. AN7459.2e
   ATP + GLCN → ADP + GA6P  (cell)

943. AN2638.2e
   ATP + GLCN → ADP + GA6P  (cell)

944. AN8689.2e
   ATP + GLCN → ADP + GA6P  (cell)

945. AN3402.2a
   STARe → GLCe  (cell)

946. AN2018.2a
   STARe → GLCe  (cell)

947. AN3402.2b
   GLYCOGENe → GLCe  (cell)

948. AN2018.2b
   GLYCOGENe → GLCe  (cell)

949. AN2314.2
   AMYLSe → AMYLPe  (cell)

950. AN0494.2a
   CELLUe → CELLOBe + CELLOTe + DGLCe  (cell)

951. AN3418.2b
   CELLOBe → 13GLUCANe  (cell)

952. AN1155.2
   13GLUCANe → GLCe  (cell)

953. AN4052.2
   13GLUCANe → GLCe  (cell)

954. AN0550.2
   13GLUCANe → GLCe  (cell)

955. AN8480.2
   13GLUCANe → GLCe  (cell)

956. AN7533.2
   13GLUCANe → GLCe  (cell)

957. AN4825.2
   13GLUCANe → GLCe  (cell)

958. AN0779.2
   13GLUCANe → GLCe  (cell)

959. AN4852.2
   13GLUCANe → GLCe  (cell)

960. AN5214.2b
   CELLOBe → 13GLUCANe  (cell)

961. AN1285.2b
   CELLOBe → 13GLUCANe  (cell)

962. AN0494.2c
   CELLOBe → 13GLUCANe  (cell)

963. AN0452.2b
   CELLOBe → 13GLUCANe  (cell)

964. Dcm_D-Glucose
   DGLCe → DGLC  (cell)

965. Pcm_D-Glucosea
   DGLCe → DGLC  (cell)

966. Pcm_D-Glucoseb
   DGLCe → DGLC  (cell)

967. AN5176.2
   CELLUe → CELLOBe + CELLOTe + DGLCe  (cell)

968. AN5282.2
   CELLUe → CELLOBe + CELLOTe + DGLCe  (cell)

969. AN1273.2
   CELLUe → CELLOBe + CELLOTe + DGLCe  (cell)

970. AN3418.2a
   CELLUe → 13GLUCANe  (cell)

971. AN5214.2a
   CELLUe → 13GLUCANe  (cell)

972. AN1285.2a
   CELLUe → 13GLUCANe  (cell)

973. AN0494.2b
   CELLUe → 13GLUCANe  (cell)

974. AN0452.2a
   CELLUe → 13GLUCANe  (cell)

975. AN0787.2a
   MANNANe → MANe  (cell)

976. AN6923.2e
   MANe → MAN  (cell)

977. AN7459.2c
   ATP + MAN → ADP + MAN6P  (cell)

978. AN2638.2c
   ATP + MAN → ADP + MAN6P  (cell)

979. AN8689.2c
   ATP + MAN → ADP + MAN6P  (cell)

980. AN3733.2a
   MANNANe → MANe  (cell)

981. AN5748.2
   MANNANe → MANe  (cell)

982. AN0551.2
   MANNANe → MANe  (cell)

983. AN2936.2
   MANNANe → MANe  (cell)

984. AN3566.2
   MANNANe → MANe  (cell)

985. AN0787.2b
   MANNANe → MANe  (cell)

986. AN3733.2b
   MANNANe → MANe  (cell)

987. AN4372.2
   PECTATEe → GALUNTe  (cell)

988. Pcm_D-Galacturonate
   GALUNTe → GALUNT  (cell)

989. AN1571.2
   ARABINe → LARABe  (cell)

990. Pcm_L-Arabinose
   LARABe → LARAB  (cell)

991. AN2541.2
   ARABINe → LARABe  (cell)

992. AN9520.2
   ARABINe → LARABe  (cell)

993. AN2632.2
   ARABINe → LARABe  (cell)

994. AN2534.2
   ARABINe → LARABe  (cell)

995. AN8007.2
   ARABINe → LARABe  (cell)

996. AN2359.2
   XYLANe → XYLe  (cell)

997. Pcm_D-Xylose
   XYLe → XYL  (cell)

998. AN8401.2
   XYLANe → XYLe  (cell)

999. AN3613.2
   XYLANe → XYLe  (cell)

1000. AN9365.2
   XYLANe → XYLe  (cell)

1001. AN1818.2
   XYLANe → XYLe  (cell)

1002. AN7401.2
   XYLANe → XYLe  (cell)

1003. AN2968.2a
   PPi → 2 PI  (cell)

1004. AN0395.2a
   PPi → 2 PI  (cell)

1005. AN5457.2a
   NADPH + O2 → H2O2 + NADP  (cell)

1006. AN8231.2
   SAM ⇌ CO2 + DSAM  (cell)

1007. AN8777.2a
   GBAD → GBAT + NH3  (cell)

1008. AN6519.2a
   GBAD → GBAT + NH3  (cell)

1009. AN3957.2a
   GBAD → GBAT + NH3  (cell)

1010. AN9400.2
   GBAD → GBAT + NH3  (cell)

1011. AN4769.2
   ATP + SLF → APS + PPi  (cell)

1012. AN1194.2
   APS + ATP → ADP + PAPS  (cell)

1013. AN3830.2
   THRm → NH3m + OBUTm  (cell)

1014. Dmm_NH3
   NH3 ⇌ NH3m  (cell)

1015. AN4217.2b
   THRm → NH3m + OBUTm  (cell)

1016. AN2525.2
   THRm → NH3m + OBUTm  (cell)

1017. AN5886.2a
   CBHCAP ⇌ IPPMAL  (cell)

1018. AN5886.2b
   PPMAL ⇌ IPPMAL  (cell)

1019. AN0912.2
   IPPMAL + NAD → CO2 + NADH + OICAP  (cell)

1020. AN2793.2
   IPPMAL + NAD → CO2 + NADH + OICAP  (cell)

1021. AN6639.2
   HCITm ⇌ HACNm  (cell)

1022. AN6521.2
   HICITm ⇌ HACNm  (cell)

1023. AN1263.2
   SAH → ADN + HCYS  (cell)

1024. AN0720.2
   CALH + SAM → DPTH + SAH  (cell)

1025. AN8777.2b
   PAD → NH3 + PAC  (cell)

1026. AN6519.2b
   PAD → NH3 + PAC  (cell)

1027. AN3957.2b
   PAD → NH3 + PAC  (cell)

1028. AN2829.2a
   PAD → NH3 + PAC  (cell)

1029. AN8777.2c
   IAD → IAC + NH3  (cell)

1030. AN6519.2c
   IAD → IAC + NH3  (cell)

1031. AN3957.2c
   IAD → IAC + NH3  (cell)

1032. AN2829.2b
   IAD → IAC + NH3  (cell)

1033. AN7387.2b
   NADPH + PHC → HPRO + NADP  (cell)

1034. AN7387.2c
   NADH + PHC → HPRO + NAD  (cell)

1035. AN3656.2a
   APROP → ALA + NH3  (cell)

1036. AN5486.2
   ACYBUT → GLU + NH3  (cell)

1037. AN3839.2
   GLP + TCOA → COA + TGLP  (cell)

1038. AN3913.2
   ATP → PPi + cAMP  (cell)

1039. AN0829.2
   cAMP → AMP  (cell)

1040. AN2740.2a
   cAMP → AMP  (cell)

1041. AN8872.2a
   AMP → IMP + NH3  (cell)

1042. AN2740.2b
   cdAMP → dAMP  (cell)

1043. AN5939.2c
   dAMP → DA + PI  (cell)

1044. AN6078.2b
   DA → DIN + NH3  (cell)

1045. AN5336.2c
   dAMP → DA + PI  (cell)

1046. AN5655.2c
   dAMP → DA + PI  (cell)

1047. AN2740.2c
   cIMP → IMP  (cell)

1048. AN2740.2d
   cGMP → GMP  (cell)

1049. AN2740.2e
   cCMP → CMP  (cell)

1050. AN4603.2
   ATN ⇌ ATT  (cell)

1051. AN5122.2a
   AMP + ATP ⇌ 2 ADP  (cell)

1052. AN5122.2b
   AMP + GTP ⇌ ADP + GDP  (cell)

1053. AN8216.2h
   ATP + GDP ⇌ ADP + GTP  (cell)

1054. AN4389.2
   CMP → CYTS + R5P  (cell)

1055. AN4228.2
   CYTS → NH3 + URA  (cell)

1056. AN5939.2d
   dGMP → DG + PI  (cell)

1057. AN5336.2d
   dGMP → DG + PI  (cell)

1058. AN5655.2d
   dGMP → DG + PI  (cell)

1059. AN5939.2e
   dCMP → DC + PI  (cell)

1060. AN8571.2b
   DC → DU + NH3  (cell)

1061. AN5336.2e
   dCMP → DC + PI  (cell)

1062. AN5655.2e
   dCMP → DC + PI  (cell)

1063. AN5939.2f
   CMP → CYTD + PI  (cell)

1064. AN7502.2b
   CYTD + GTP → CMP + GDP  (cell)

1065. AN8571.2a
   CYTD → NH3 + URI  (cell)

1066. AN5336.2f
   CMP → CYTD + PI  (cell)

1067. AN5655.2f
   CMP → CYTD + PI  (cell)

1068. AN5939.2g
   AMP → ADN + PI  (cell)

1069. AN5336.2g
   AMP → ADN + PI  (cell)

1070. AN5655.2g
   AMP → ADN + PI  (cell)

1071. AN6189.2a
   GTP → GSN + 3 PI  (cell)

1072. AN8872.2b
   AMP → AD + R5P  (cell)

1073. AN8280.2
   ATP + COA + LCCA ⇌ ACOA + AMP + PPi  (cell)

1074. AN6014.2
   ATP + COA + LCCA ⇌ ACOA + AMP + PPi  (cell)

1075. AN0649.2
   ATP + COA + LCCA ⇌ ACOA + AMP + PPi  (cell)

1076. AN7111.2
   HACOA + NAD ⇌ NADH + OACOA  (cell)

1077. AN9041.2
   HACOA + NAD ⇌ NADH + OACOA  (cell)

1078. AN4934.2
   HACOA + NAD ⇌ NADH + OACOA  (cell)

1079. AN5646.2
   COA + OACOA → ACCOA + ACOA  (cell)

1080. AN1050.2
   COA + OACOA → ACCOA + ACOA  (cell)

1081. AN5698.2a
   COA + OACOA → ACCOA + ACOA  (cell)

1082. AN7489.2
   ACACPm + MALACPm → 3OACPm + ACPm + CO2m  (cell)

1083. AN9408.2b
   3HPACP ⇌ 2HDACP  (cell)

1084. AN7873.2b
   3HPACP ⇌ 2HDACP  (cell)

1085. AN3381.2b
   3HPACP ⇌ 2HDACP  (cell)

1086. AN9408.2c
   AACP + NAD ⇌ 23DAACP + NADH  (cell)

1087. AN7873.2c
   AACP + NAD ⇌ 23DAACP + NADH  (cell)

1088. AN3381.2c
   AACP + NAD ⇌ 23DAACP + NADH  (cell)

1089. AN0929.2
   ATP + CHO → ADP + PCHO  (cell)

1090. AN1141.2
   ATP + ETHM → ADP + PETHM  (cell)

1091. AN2124.2b
   DGPP → PA + PI  (cell)

1092. AN1671.2b
   DGPP → PA + PI  (cell)

1093. AN3817.2
   COA + MVL + 2 NADP ⇌ H3MCOA + 2 NADPH  (cell)

1094. AN1593.2
   COA + MVL + 2 NADP ⇌ H3MCOA + 2 NADPH  (cell)

1095. AN3869.2a
   ATP + MVL → ADP + PMVL  (cell)

1096. AN3869.2c
   GTP + MVL → GDP + PMVL  (cell)

1097. AN3656.2b
   ACNL → INAC + NH3  (cell)

1098. m_ATP
   ATP → ADP + PI  (cell)

1099. Dcm_CO2
   CO2e ⇌ CO2  (cell)

1100. Dcm_H2O
   ⇌

1101. Dcm_Ethanol
   ETHe ⇌ ETH  (cell)

1102. Dmm_Ethanol
   ETH → ETHm  (cell) Closed in the default model.

1103. Dcm_Methanol
   METHOLe ⇌ METHOL  (cell)

1104. AN3741.2d
   METHOL + NAD ⇌ FALD + NADH  (cell)

1105. AN2286.2a
   METHOL + NAD ⇌ FALD + NADH  (cell)

1106. AN8979.2a
   METHOL + NAD ⇌ FALD + NADH  (cell)

1107. AN7632.2a
   METHOL + NAD ⇌ FALD + NADH  (cell)

1108. Dcm_L-Lactate
   LLACe ⇌ LLAC  (cell)

1109. AN5842.2
   LLAC + NAD → NADH + PYR  (cell)

1110. AN6499.2a
   LLAC + NAD → NADH + PYR  (cell)

1111. AN5031.2a
   LLAC + NAD → NADH + PYR  (cell)

1112. Dmm_H2O
   ⇌

1113. Dmm_O2
   O2 ⇌ O2m  (cell)

1114. Dgm_H2O
   ⇌

1115. Dgm_O2
   O2g ⇌ O2  (cell)

1116. Pcm_H3PO4
   PIe → PI  (cell)

1117. Pcm_H2SO3
   H2SO3e → H2SO3  (cell)

1118. AN1181.2
   NH3e → NH3  (cell)

1119. AN7463.2
   NH3e → NH3  (cell)

1120. AN1008.2
   HNO3e → HNO3  (cell)

1121. AN1006.2
   HNO3 + NADPH → HNO2 + NADP  (cell)

1122. AN1007.2a
   HNO2 + 3 NADPH → 3 NADP + NH4OH  (cell)

1123. NON_ENZ_6
   NH4OH ⇌ NH3  (cell)

1124. AN1007.2b
   HNO2 + 3 NADPH → 3 NADP + NH4OH  (cell)

1125. AN0399.2
   HNO3e → HNO3  (cell)

1126. Pcm_Lactose
   LACTe → LACT  (cell)

1127. AN0756.2a
   LACT → GLAC + GLC  (cell)

1128. AN0980.2a
   LACT → GLAC + GLC  (cell)

1129. AN3201.2a
   LACT → GLAC + GLC  (cell)

1130. AN2463.2a
   LACT → GLAC + GLC  (cell)

1131. Pcm_Maltose
   MLTe → MLT  (cell)

1132. AN2017.2a
   MLT → 2 GLC  (cell)

1133. AN4843.2a
   MLT → 2 GLC  (cell)

1134. AN3516.2a
   MLT → 2 GLC  (cell)

1135. AN7345.2a
   MLT → 2 GLC  (cell)

1136. AN0941.2a
   MLT → 2 GLC  (cell)

1137. AN8953.2a
   MLT → 2 GLC  (cell)

1138. AN6923.2d
   FRUe → FRU  (cell)

1139. AN6923.2f
   SORe → SOR  (cell)

1140. Pcm_D-Arabinose
   ARABe → ARAB  (cell)

1141. AN5563.2d
   ARAB + NAD → ARABLAC + NADH  (cell)

1142. AN5986.2b
   ARAB + NAD → ARABLAC + NADH  (cell)

1143. AN5563.2e
   ARAB + NADP → ARABLAC + NADPH  (cell)

1144. AN5986.2c
   ARAB + NADP → ARABLAC + NADPH  (cell)

1145. Pcm_D-Ribose
   RIBe → RIB  (cell)

1146. Pcm_D-Ribulose
   RLe → RL  (cell)

1147. AN6985.2
   ATP + RL → ADP + RL5P  (cell)

1148. AN1568.2
   ATP + RL → ADP + RL5P  (cell)

1149. Pcm_D-Xylulose
   XULe → XUL  (cell)

1150. AN9064.2b
   NADPH + XUL → NADP + XOL  (cell)

1151. AN0423.2d
   NADPH + XUL → NADP + XOL  (cell)

1152. AN2666.2b
   NADPH + XUL → NADP + XOL  (cell)

1153. AN9064.2d
   NADPH + XUL ⇌ AOL + NADP  (cell)

1154. AN0423.2f
   NADPH + XUL ⇌ AOL + NADP  (cell)

1155. AN2666.2d
   NADPH + XUL ⇌ AOL + NADP  (cell)

1156. AN7590.2b
   AOL + NADP ⇌ NADPH + XUL  (cell)

1157. AN8113.2b
   AOL + NADP ⇌ NADPH + XUL  (cell)

1158. AN8819.2b
   AOL + NADP ⇌ NADPH + XUL  (cell)

1159. AN8790.2
   ATP + XUL → ADP + XUL5P  (cell)

1160. Pcm_D-Arabitol
   AOLe ⇌ AOL  (cell)

1161. Pcm_L-Xylulose
   LXULe → LXUL  (cell)

1162. Pcm_D-Erythrose
   Ee → E  (cell)

1163. AN5563.2c
   E + NADPH ⇌ EOL + NADP  (cell)

1164. AN1679.2c
   E + NADPH ⇌ EOL + NADP  (cell)

1165. AN4829.2d
   E + NADPH ⇌ EOL + NADP  (cell)

1166. AN7193.2c
   E + NADPH ⇌ EOL + NADP  (cell)

1167. AN1679.2d
   E + NADPH ⇌ EOL + NADP  (cell)

1168. AN4829.2e
   E + NADPH ⇌ EOL + NADP  (cell)

1169. AN5986.2a
   E + NADPH ⇌ EOL + NADP  (cell)

1170. AN0423.2b
   E + NADPH ⇌ EOL + NADP  (cell)

1171. AN7193.2d
   E + NADPH ⇌ EOL + NADP  (cell)

1172. Pcm_Erythritol
   EOLe ⇌ EOL  (cell)

1173. Pcm_Itaconate
   ITC → ITCe  (cell)

1174. Pcm_D-Galactonate
   GALNTe ⇌ GALNT  (cell)

1175. AN7358.2
   GALNT ⇌ 2D3DGALT  (cell)

1176. AN5138.2
   GALNT ⇌ 2D3DGALT  (cell)

1177. Pcm_Tartrate
   TARe ⇌ TAR  (cell)

1178. AN4003.2
   NAD + TAR ⇌ NADH + OXGLY  (cell)

1179. AN4822.2
   NAD + TAR ⇌ NADH + OXGLY  (cell)

1180. Pcm_Propanoate
   PROPe ⇌ PROP  (cell)

1181. AN5626.2a
   ATP + COA + PROP → AMP + PPi + PROPCOA  (cell)

1182. AN5833.2a
   ATP + COA + PROP → AMP + PPi + PROPCOA  (cell)

1183. Pcm_Glycine
   GLYe → GLY  (cell)

1184. Pcm_L-Alanine
   ALAe → ALA  (cell)

1185. Pcm_L-Arginine
   ARGe → ARG  (cell)

1186. Pcm_L-Asparagine
   ASNe → ASN  (cell)

1187. Pcm_L-Aspartate
   ASPe → ASP  (cell)

1188. Pcm_L-Cysteine
   CYSe → CYS  (cell)

1189. Pcm_L-Glutamate
   GLUe → GLU  (cell)

1190. Pcm_L-Glutamine
   GLNe → GLN  (cell)

1191. Pcm_L-Histidine
   HISe → HIS  (cell)

1192. Pcm_L-Isoleucine
   ILEe → ILE  (cell)

1193. Pcm_L-Leucine
   LEUe → LEU  (cell)

1194. Pcm_L-Lysine
   LYSe → LYS  (cell)

1195. Pcm_L-Methionine
   METe → MET  (cell)

1196. Pcm_L-Phenylalanine
   PHEe → PHE  (cell)

1197. Pcm_L-Proline
   PROe → PRO  (cell)

1198. Pcm_L-Serine
   SERe → SER  (cell)

1199. Pcm_L-Threonine
   THRe → THR  (cell)

1200. Pcm_L-Tryptophan
   TRPe → TRP  (cell)

1201. Pcm_L-Tyrosine
   TYRe → TYR  (cell)

1202. Pcm_L-Valine
   VALe → VAL  (cell)

1203. Pcm_Phenylacetate
   PHACALe → PHACAL  (cell)

1204. AN5122.2c
   AMP + ITP ⇌ ADP + IDP  (cell)

1205. AN8216.2i
   ATP + IDP ⇌ ADP + ITP  (cell)